Path2Models BMID000000141362: D-Alanine metabolism
Organism: Lactobacillus buchneri (strain NRRL B-30929)
3 reactions and 8 genes.
The model assigns no subsystems; reactions are grouped by the KEGG pathway of their KEGG reaction, so a group may be only a fragment of its pathway. Arrows are two-way because the pipeline did not curate directions.

reaction | equation | compartment | EC | gene rule | PMID
D-alanine:D-alanine ligase (ADP-forming) | H(+) + D-alanyl-D-alanine + ADP + phosphate <=> 2 D-alanine zwitterion + ATP | intracellular | 6.3.2.4 | Lbuc_0884 or MetaCyc_GJNY_932_MONOMER | -
alanine racemase | D-alanine zwitterion <=> L-alanine zwitterion | intracellular | 5.1.1.1 | Lbuc_1575 or MetaCyc_GJNY_1638_MONOMER | -
D-Alanine:poly(ribitol phosphate) ligase (AMP-forming) | H(+) + diphosphate(3-) + AMP + O-D-alanyl-poly(ribitol phosphate) <=> D-alanine zwitterion + poly(ribitol phosphate) + ATP | intracellular | 6.1.1.13 | Lbuc_0088 or Lbuc_0090 or MetaCyc_GJNY_91_MONOMER or MetaCyc_GJNY_89_MONOMER | -

Genes: Lbuc_0884, MetaCyc_GJNY_932_MONOMER, Lbuc_1575, MetaCyc_GJNY_1638_MONOMER, Lbuc_0088, Lbuc_0090, MetaCyc_GJNY_91_MONOMER, MetaCyc_GJNY_89_MONOMER